One subsystem of SRR9219915.asm1 (Gibbons-Lab/2021_microbiome_course_data), a genome-scale metabolic model of an organism or community that the file does not name: 3 reactions.
The model file names no subsystems; reactions are grouped by the subsystem or pathway that their identifiers have in BiGG, VMH, KEGG or MetaCyc, so a group may be only a fragment of its pathway.

- Aminoacetaldehyde + H2O + NAD+ <=> Glycine + 2 H+ + NADH in the cytosol. Aminoacetaldehyde oxidation, no gene assigned. MetaNetX MNXR95752.
- Methanethiol + 3 H2O + 3 NADP+ <=> 4 H+ + Methanesulfonate + 3 NADPH in the cytosol. Metanesulfonate reductase  NADPH2 (EC 1.8.2.2), no gene assigned. MetaNetX MNXR101743.
- 2 H+ + Adenosine 3',5'-bisphosphate + Sulfate <=> H2O + 3'-Phosphoadenylyl sulfate in the cytosol. PAPSSH (EC 3.6.2.2), no gene assigned. Rhea 11232, 11233; KEGG R00507; MetaNetX MNXR102378.

Subsystem: Sulfur metabolism